One subsystem of AGORA2 Serratia sp FGI94, a genome-scale metabolic model of Serratia sp FGI94, version 2.01: 5 reactions and 8 genes.

- 2,3-Dihydroxybenzoate + ATP + H+ -> (2,3-Dihydroxybenzoyl)adenylate + Diphosphate in the cytosol. 2,3-dihydroxybenzoate adenylate synthase (EC 2.7.7.58), encoded by Serratia_sp_FGI94__.RAST.CDS.3207.
- Malonate + H+ -> Acetate + CO2 in the cytosol. Malonate decarboxylase (EC 4.1.1.89), encoded by unknown gene and Serratia_sp_FGI94__.RAST.CDS.3753 and unknown gene and Serratia_sp_FGI94__.RAST.CDS.3752 and unknown gene and Serratia_sp_FGI94__.RAST.CDS.3756 and Serratia_sp_FGI94__.RAST.CDS.3754.
- NADP+ + Protein dithiol <-> H+ + NADPH + Protein disulfide in the cytosol. NADPH protein-disulfide oxidoreductase, encoded by Serratia_sp_FGI94__.RAST.CDS.281.
- Ubiquinone-8 + Tricarballylate -> cis-Aconitate + Ubiquinol-8 in the cytosol. Tricarballylate oxidase, encoded by unknown gene and Serratia_sp_FGI94__.RAST.CDS.2294.
- H2O + Peptide-L-methionine + Oxidized thioredoxin <-> Peptide-L-methionine (R)-S-oxide + Reduced thioredoxin in the cytosol. Peptide-methionine thioredoxin-disulfide S-oxidoreductase, encoded by Serratia_sp_FGI94__.RAST.CDS.2460.

Genes: Serratia_sp_FGI94__.RAST.CDS.3207, Serratia_sp_FGI94__.RAST.CDS.3753, Serratia_sp_FGI94__.RAST.CDS.3752, Serratia_sp_FGI94__.RAST.CDS.3756, Serratia_sp_FGI94__.RAST.CDS.3754, Serratia_sp_FGI94__.RAST.CDS.281, Serratia_sp_FGI94__.RAST.CDS.2294, Serratia_sp_FGI94__.RAST.CDS.2460

Subsystem: Others